One subsystem of CS_bin_15_pep (JianfengLiu1/Biohydrogen_GEMs_iMeta), a genome-scale metabolic model of an organism or community that the file does not name: 18 reactions.
The model file names no subsystems; reactions are grouped by the subsystem or pathway that their identifiers have in BiGG, VMH, KEGG or MetaCyc, so a group may be only a fragment of its pathway.

1. L Alaninylhistidine transport via diffusion  extracellular to periplasm
   L alaninylhistidine [extracellular space] <=> L alaninylhistidine [periplasm]

2. L Alaninylleucine transport via diffusion  extracellular to periplasm
   L alaninylleucine [extracellular space] <=> L alaninylleucine [periplasm]

3. L Alaninylthreonine transport via diffusion  extracellular to periplasm
   L alaninylthreonine [extracellular space] <=> L alaninylthreonine [periplasm]

4. L Alaninyltryptophan transport via diffusion  extracellular to periplasm
   L alaninyltryptophan [extracellular space] <=> L alaninyltryptophan [periplasm]

5. L Carnosine transport via diffusion  extracellular to periplasm
   L-Carnosine [extracellular space] <=> L-Carnosine [periplasm]

6. Co transport via diffusion (extracellular to periplasm)
   Carbon monoxide [extracellular space] <=> Carbon monoxide [periplasm]
   Genes: none (spontaneous)

7. L Glycinylglutamine transport via diffusion  extracellular to periplasm
   L glycinylglutamine [extracellular space] <=> L glycinylglutamine [periplasm]

8. L Histidinylglycine transport via diffusion  extracellular to periplasm
   L glycinylglutamate [extracellular space] <=> L glycinylglutamate [periplasm]

9. L Glycinylglycine transport via diffusion  extracellular to periplasm
   Glycylglycine [extracellular space] <=> Glycylglycine [periplasm]

10. L Glycinylmethionine transport via diffusion  extracellular to periplasm
   L Glycinylmethionine [extracellular space] <=> L Glycinylmethionine [periplasm]

11. L GlyPhe transport via diffusion  extracellular to periplasm
   Glycylphenylalanine [extracellular space] <=> Glycylphenylalanine [periplasm]

12. L Glycinylserine transport via diffusion  extracellular to periplasm
   L glycinylserine [extracellular space] <=> L glycinylserine [periplasm]

13. Bicarbonate transport via diffusion (extracellular to periplasm)
   Bicarbonate [extracellular space] <=> Bicarbonate [periplasm]

14. L Histidinylglycine transport via diffusion  extracellular to periplasm
   L histidinylglycine [extracellular space] <=> L histidinylglycine [periplasm]

15. L Histidinylhistidine transport via diffusion  extracellular to periplasm
   L histidinylhistidine [extracellular space] <=> L histidinylhistidine [periplasm]

16. Leucylleucine transport via diffusion  extracellular to periplasm
   Leucylleucine [extracellular space] <=> Leucylleucine [periplasm]

17. R 3 Hydroxy acid transport diffusion C141  extracellularperiplasm
   3 hydroxy cis myristol 7 en [periplasm] <=> 3 hydroxy cis myristol 7 en [extracellular space]

18. R 3 Hydroxy acid transport diffusion C60  extracellular to periplasm
   3 hydroxyhexanoic acid [periplasm] <=> 3 hydroxyhexanoic acid [extracellular space]

Subsystem: Transport, Outer Membrane